Pathway: Glycerophospholipid metabolism - Mycobacteroides abscessus subsp. bolletii 50594
KEGG pathway mabb00564
Organism: Mycobacteroides abscessus subsp. bolletii 50594 (Prokaryotes > Bacteria > Actinomycetota > Mycobacteroides)
Genes are placed on KEGG's reference pathway by orthology. The organism may not use every step.
Class: Metabolism > Lipid metabolism

Phosphatidylethanolamine (PE) biosynthesis, PA => PS => PE (module M00093, complete in this genome)
1) Phosphatidate => CDP-diacylglycerol. CTP + Phosphatidate <=> Diphosphate + CDP-diacylglycerol (R01799, EC 2.7.7.41). Catalysed by phosphatidate cytidylyltransferase: MASS_3130.
2) CDP-diacylglycerol => Phosphatidylserine. CDP-diacylglycerol + L-Serine <=> CMP + Phosphatidylserine (R01800, EC 2.7.8.8). Catalysed by CDP-diacylglycerol---serine O-phosphatidyltransferase: MASS_0607.
3) Phosphatidylserine => Phosphatidylethanolamine. Phosphatidylserine <=> Phosphatidylethanolamine + CO2 (R02055, EC 4.1.1.65). Catalysed by phosphatidylserine decarboxylase: MASS_0608.

Further reactions
* 1,2-Diacyl-sn-glycerol => Phosphatidate. ATP + 1,2-Diacyl-sn-glycerol <=> ADP + Phosphatidate (R02240, EC 2.7.1.107). Catalysed by diacylglycerol kinase (ATP): MASS_3897.
* Phosphatidylcholine => Choline phosphate + 1,2-Diacyl-sn-glycerol. Phosphatidylcholine + H2O <=> 1,2-Diacyl-sn-glycerol + Choline phosphate (R01312, EC 3.1.4.3). Catalysed by phospholipase C: MASS_0524.
* sn-Glycero-3-phosphocholine => sn-Glycerol 3-phosphate + Choline. sn-Glycero-3-phosphocholine + H2O <=> Choline + sn-Glycerol 3-phosphate (R01030, EC 3.1.4.46). Catalysed by glycerophosphoryl diester phosphodiesterase: MASS_0124, MASS_0542.
* sn-Glycerol 3-phosphate <=> Glycerone phosphate. sn-Glycerol 3-phosphate + NAD+ <=> Glycerone phosphate + NADH + H+ (R00842, EC 1.1.1.94). Catalysed by glycerol-3-phosphate dehydrogenase (NAD(P)+): MASS_3233, MASS_3928.
* 1-Acyl-sn-glycerol 3-phosphate => Phosphatidate. Phosphatidate + CoA <=> 1-Acyl-sn-glycerol 3-phosphate + Acyl-CoA (R02241, EC 2.3.1.51). Catalysed by 1-acyl-sn-glycerol-3-phosphate acyltransferase: MASS_1973.
* sn-Glycerol 3-phosphate <=> Glycerone phosphate. sn-Glycerol 3-phosphate + NADP+ <=> Glycerone phosphate + NADPH + H+ (R00844, EC 1.1.1.94). Catalysed by glycerol-3-phosphate dehydrogenase (NAD(P)+): MASS_3233, MASS_3928.
* sn-Glycerol 3-phosphate <=> Glycerone phosphate. sn-Glycerol 3-phosphate + FAD <=> Glycerone phosphate + FADH2 (R00848, EC 1.1.5.3). Catalysed by glycerol-3-phosphate dehydrogenase: MASS_3667, MASS_3894.
* Phosphatidylethanolamine => Ethanolamine phosphate + 1,2-Diacyl-sn-glycerol. Phosphatidylethanolamine + H2O <=> 1,2-Diacyl-sn-glycerol + Ethanolamine phosphate (R02052, EC 3.1.4.3). Catalysed by phospholipase C: MASS_0524.
* Ethanolamine <=> Acetaldehyde. Ethanolamine <=> Acetaldehyde + Ammonia (R00749, EC 4.3.1.7). Catalysed by ethanolamine ammonia-lyase large subunit: MASS_2730, MASS_3840; ethanolamine ammonia-lyase small subunit: MASS_2729, MASS_3839.
* sn-Glycero-3-phosphoethanolamine => Ethanolamine + sn-Glycerol 3-phosphate. sn-Glycero-3-phosphoethanolamine + H2O <=> Ethanolamine + sn-Glycerol 3-phosphate (R01470, EC 3.1.4.46). Catalysed by glycerophosphoryl diester phosphodiesterase: MASS_0124, MASS_0542.
* CDP-diacylglycerol => Phosphatidylglycerophosphate. CDP-diacylglycerol + sn-Glycerol 3-phosphate <=> CMP + Phosphatidylglycerophosphate (R01801, EC 2.7.8.5). Catalysed by CDP-diacylglycerol---glycerol-3-phosphate 3-phosphatidyltransferase: MASS_3010.
* Phosphatidylglycerol => 1,2-Diacyl-sn-glycerol + 1,2-Diacyl-sn-glycerol. Phosphatidylglycerol + H2O <=> 1,2-Diacyl-sn-glycerol + sn-Glycerol 3-phosphate (R02027, EC 3.1.4.3). Catalysed by phospholipase C: MASS_0524.
* CDP-diacylglycerol + Phosphatidylglycerol => Cardiolipin. Phosphatidylglycerol + CDP-diacylglycerol <=> Cardiolipin + CMP (R02030, EC 2.7.8.41). Catalysed by cardiolipin synthase (CMP-forming): MASS_2318.

Modules complete in this genome
* Phosphatidylethanolamine (PE) biosynthesis, PA => PS => PE (M00093)
